Organism: Pseudomonas aeruginosa
Category: Metabolite Pathway / Metabolic
Propagated by homology from SMP0641411

Description:
Phospholipids are membrane components in E. coli. The major phospholipids of E. coli are phosphatidylethanolamine, phosphatidylglycerol, and cardiolipin. All phospholipids contain sn-glycerol-3-phosphate esterified with fatty acids at the sn-1 and sn-2 positions. The reaction starts from a glycerone phosphate (dihydroxyacetone phosphate) produced in glycolysis. The glycerone phosphate is transformed into an sn-glycerol 3-phosphate (glycerol 3 phosphate) by NADPH-driven glycerol-3-phosphate dehydrogenase. sn-Glycerol 3-phosphate is transformed to a 1-acyl-sn-glycerol 3-phosphate (lysophosphatidic acid). This can be achieved by an sn-glycerol-3-phosphate acyltransferase that interacts either with a long-chain acyl-CoA or with an acyl-[acp]. The 1-acyl-sn-glycerol 3-phosphate is transformed into a 1,2-diacyl-sn-glycerol 3-phosphate (phosphatidic acid) through a 1-acylglycerol-3-phosphate O-acyltransferase. This compound is then converted into a CPD-diacylglycerol through a CTP phosphatidate cytididyltransferase. CPD-diacylglycerol can be transformed either into an L-1-phosphatidylserine or an L-1-phosphatidylglycerol-phosphate through a phosphatidylserine synthase or a phosphatidylglycerophosphate synthase, respectively. The L-1-phosphatidylserine transforms into L-1-phosphatidylethanolamine through a phosphatidylserine decarboxylase. On the other hand, L-1-phosphatidylglycerol-phosphate gets transformed into an L-1-phosphatidyl-glycerol through a phosphatidylglycerophosphatase. These 2 products combine to produce a cardiolipin and an ethanolamine. The L-1 phosphatidyl-glycerol can also interact with cardiolipin synthase resulting in a glycerol and a cardiolipin.

Pathway: Cardiolipin Biosynthesis CL(16:0/16:0/14:0/16:1(9Z)) (SMP0658949)